One subsystem of AGORA2 Staphylococcus aureus M0539, a genome-scale metabolic model of Staphylococcus aureus M0539, version 2.01: 6 reactions and 5 genes.

1. Dimethylallyltranstransferase, EC 2.5.1.1
   Dimethylallyl diphosphate + Isopentenyl diphosphate -> Geranyl diphosphate + Diphosphate  (cytosol)
   Genes: unknown genes and U1S_RS11405

2. Geranyltranstransferase, EC 2.5.1.10
   Geranyl diphosphate + Isopentenyl diphosphate -> Farnesyl diphosphate + Diphosphate  (cytosol)
   Genes: unknown gene and U1S_RS11405 and unknown genes

3. farnesyl-diphosphate:farnesyl-diphosphate farnesyltransferase (4,4-diapophytoene forming)
   2 Farnesyl diphosphate -> Dehydrosqualene + 2 Diphosphate  (cytosol)
   Genes: U1S_RS07255

4. Farnesyltranstransferase, EC 2.5.1.29
   Farnesyl diphosphate + Isopentenyl diphosphate -> 2-trans,6-trans,10-trans-geranylgeranyl diphosphate(3-) + Diphosphate  (cytosol)
   Genes: U1S_RS10860 or U1S_RS10870

5. Farnesyltranstransferase (Trans, Trans, Cis-Geranylgeranyl Diphosphate-Generating), EC 2.5.1.-
   Farnesyl diphosphate + Isopentenyl diphosphate -> Diphosphate + trans,trans,cis-Geranylgeranyl diphosphate  (cytosol)
   Genes: U1S_RS09835

6. (R)-Mevalonate:NADP+ Oxidoreductase (Coa Acylating), EC 1.1.1.34
   CoA + (R)-mevalonate + 2 NADP+ <-> 2 H+ + Hydroxymethylglutaryl-CoA + 2 NADPH  (cytosol)

Genes: U1S_RS11405, U1S_RS07255, U1S_RS10860, U1S_RS10870, U1S_RS09835

Subsystem: Cholesterol metabolism